# Nicotinate and nicotinamide metabolism - Bdellovibrio sp. NC01
KEGG pathway bdc00760
Organism: Bdellovibrio sp. NC01 (Prokaryotes > Bacteria > Bdellovibrionota > Bdellovibrio)
Genes are placed on KEGG's reference pathway by orthology. The organism may not use every step.
Class: Metabolism > Metabolism of cofactors and vitamins

## NAD biosynthesis, aspartate => quinolinate => NAD (module M00115, complete in this genome)
Step 1: L-Aspartate => Iminoaspartate. L-Aspartate + Oxygen <=> Iminoaspartate + Hydrogen peroxide (R00481, EC 1.4.3.16). Catalysed by L-aspartate oxidase: DOE51_15650.
Step 2: Iminoaspartate => Quinolinate. Quinolinate + 2 H2O + Orthophosphate <=> Iminoaspartate + Glycerone phosphate (R04292, EC 2.5.1.72). Catalysed by quinolinate synthase: DOE51_18225.
Step 3: Quinolinate => Nicotinate D-ribonucleotide. Nicotinate D-ribonucleotide + Diphosphate + CO2 <=> Quinolinate + 5-Phospho-alpha-D-ribose 1-diphosphate (R03348, EC 2.4.2.19). Catalysed by nicotinate-nucleotide pyrophosphorylase (carboxylating): nadC (DOE51_13630).
Step 4: Nicotinate D-ribonucleotide <=> Deamino-NAD+. ATP + Nicotinate D-ribonucleotide <=> Diphosphate + Deamino-NAD+ (R03005, EC 2.7.7.18). Catalysed by nicotinate-nucleotide adenylyltransferase: DOE51_18855.
Step 5: Deamino-NAD+ => NAD+. ATP + Deamino-NAD+ + L-Glutamine + H2O <=> AMP + Diphosphate + NAD+ + L-Glutamate (R00257, EC 6.3.5.1). Catalysed by NAD+ synthase (glutamine-hydrolysing): DOE51_18810.

## Further reactions
* Succinate semialdehyde => Succinate. Succinate semialdehyde + NAD+ + H2O <=> Succinate + NADH + H+ (R00713, EC 1.2.1.16). Catalysed by succinate-semialdehyde dehydrogenase / glutarate-semialdehyde dehydrogenase: DOE51_09105.
* Succinate semialdehyde => Succinate. Succinate semialdehyde + NADP+ + H2O <=> Succinate + NADPH + H+ (R00714, EC 1.2.1.16, 1.2.1.79). Catalysed by succinate-semialdehyde dehydrogenase / glutarate-semialdehyde dehydrogenase: DOE51_09105.
* Nicotinate D-ribonucleoside <=> Nicotinate. Nicotinate D-ribonucleoside + Orthophosphate <=> Nicotinate + alpha-D-Ribose 1-phosphate + H+ (R02295, EC 2.4.2.1). Catalysed by purine-nucleoside phosphorylase: DOE51_18910.
* Deamino-NAD+ => Nicotinate D-ribonucleotide. Deamino-NAD+ + H2O <=> AMP + Nicotinate D-ribonucleotide (R03004, EC 3.6.1.9). Catalysed by nucleoside triphosphate diphosphatase: DOE51_06910.
* NAD+ => Nicotinamide D-ribonucleotide. NAD+ + H2O <=> AMP + Nicotinamide D-ribonucleotide (R00103, EC 3.6.1.9). Catalysed by nucleoside triphosphate diphosphatase: DOE51_06910.
* Nicotinamide D-ribonucleotide <=> NAD+. ATP + Nicotinamide D-ribonucleotide <=> Diphosphate + NAD+ (R00137, EC 2.7.7.18). Catalysed by nicotinate-nucleotide adenylyltransferase: DOE51_18855.
* NAD+ => NADP+. ATP + NAD+ <=> ADP + NADP+ (R00104, EC 2.7.1.23). Catalysed by NAD+ kinase: DOE51_15770.
* NAD+ => Nicotinamide. NAD+ + Histone N6-acetyl-L-lysine + H2O <=> Nicotinamide + Histone-L-lysine + O-Acetyl-ADP-ribose + H+ (R10633, EC 2.3.1.286). Catalysed by NAD-dependent protein deacetylase/lipoamidase: DOE51_13730.
* NAD+ => Nicotinamide. NAD+ + Protein N6-acetyl-L-lysine + H2O <=> Nicotinamide + Protein lysine + O-Acetyl-ADP-ribose + H+ (R10634, EC 2.3.1.286). Catalysed by NAD-dependent protein deacetylase/lipoamidase: DOE51_13730.
* Nicotinamide D-ribonucleotide => Nicotinate D-ribonucleotide. Nicotinamide D-ribonucleotide + H2O <=> Nicotinate D-ribonucleotide + Ammonia (R02322, EC 3.5.1.42). Catalysed by nicotinamide-nucleotide amidase: DOE51_02610.
* Nicotinamide-beta-riboside <=> Nicotinamide. Nicotinamide-beta-riboside + Orthophosphate <=> Nicotinamide + alpha-D-Ribose 1-phosphate (R02294, EC 2.4.2.1). Catalysed by purine-nucleoside phosphorylase: DOE51_18910.

## Modules complete in this genome
* NAD biosynthesis, aspartate => quinolinate => NAD (M00115)
